Cardiolipin Biosynthesis CL(15:0/i-15:0/24:0/a-25:0) (SMP0300999)

Organism: Mus musculus
Category: Metabolite Pathway / Metabolic

Reactions among these elements:
1. Dihydroxyacetone phosphate + NADH => Glycerol 3-phosphate + NAD; catalyst: Glycerol-3-phosphate dehydrogenase [NAD(+)], cytoplasmic (Gpd1)
2. CDP-DG(15:0/15:0) + Glycerol 3-phosphate => PGP(15:0/15:0) + Cytidine monophosphate; catalyst: CDP-diacylglycerol--glycerol-3-phosphate 3-phosphatidyltransferase, mitochondrial

Proteins:
Glycerol-3-phosphate dehydrogenase [NAD(+)], cytoplasmic (Gpd1, P13707); Glycerol-3-phosphate dehydrogenase [NAD(+)], cytoplasmic (Gpd1, Q5DTS5); 1-Acyl-sn-glycerol-3-phosphate acyltransferase epsilon (Agpat5, Q9D1E8); 1-acyl-sn-glycerol-3-phosphate acyltransferase epsilon (Agpat5, Q8CGN6); Phosphatidate cytidylyltransferase 2 (Cds2, Q99L43); Phosphatidate cytidylyltransferase 2 (Cds2, Q6NSU1); CDP-diacylglycerol--glycerol-3-phosphate 3-phosphatidyltransferase, mitochondrial (Pgs1, Q8BHF7); CDP-diacylglycerol--glycerol-3-phosphate 3-phosphatidyltransferase, mitochondrial (Pgs1, Q8R4R7); Phosphatidylglycerophosphatase and protein-tyrosine phosphatase 1 (Ptpmt1, Q66GT5); Phosphatidylglycerophosphatase and protein-tyrosine phosphatase 1 (Ptpmt1, Q9D622); Glycerol-3-phosphate acyltransferase; Cardiolipin synthase

Genes in the diagram:
Gpam, Crls1

Metabolites:
CDP-DG(15:0/15:0); Coenzyme A; Cytidine monophosphate; Cytidine triphosphate; Dihydroxyacetone phosphate; Glycerol 3-phosphate; Hydrogen Ion; LysoPA(15:0/0:0); NAD; NADH; Oleoyl-CoA; PA(15:0/15:0); PG(16:0/16:0); PGP(15:0/15:0); Phosphate; Pyrophosphate; Tetradecanoyl-CoA ; Water

Description:
Cardiolipin (CL) is an important component of the inner mitochondrial membrane where it constitutes about 20% of the total lipid composition. It is essential for the optimal function of numerous enzymes that are involved in mitochondrial energy metabolism (Wikipedia). Cardiolipin biosynthesis occurs mainly in the mitochondria, but there also exists an alternative synthesis route for CDP-diacylglycerol that takes place in the endoplasmic reticulum. This second route may supplement this pathway. All membrane-localized enzymes are coloured dark green in the image. First, dihydroxyacetone phosphate (or glycerone phosphate) from glycolysis is used by the cytosolic enzyme glycerol-3-phosphate dehydrogenase [NAD(+)] to synthesize sn-glycerol 3-phosphate. Second, the mitochondrial outer membrane enzyme glycerol-3-phosphate acyltransferase esterifies an acyl-group to the sn-1 position of sn-glycerol 3-phosphate to form 1-acyl-sn-glycerol 3-phosphate (lysophosphatidic acid or LPA). Third, the enzyme 1-acyl-sn-glycerol-3-phosphate acyltransferase converts LPA into phosphatidic acid (PA or 1,2-diacyl-sn-glycerol 3-phosphate) by esterifying an acyl-group to the sn-2 position of the glycerol backbone. PA is then transferred to the inner mitochondrial membrane to continue cardiolipin synthesis. Fourth, magnesium-dependent phosphatidate cytidylyltransferase catalyzes the conversion of PA into CDP-diacylglycerol. Fifth, CDP-diacylglycerol--glycerol-3-phosphate 3-phosphatidyltransferase synthesizes phosphatidylglycerophosphate (PGP). Sixth, phosphatidylglycerophosphatase and protein-tyrosine phosphatase dephosphorylates PGP to form phosphatidylglycerol (PG). Last, cardiolipin synthase catalyzes the synthesis of cardiolipin by transferring a phosphatidyl group from a second CDP-diacylglycerol to PG. It requires a divalent metal cation cofactor.

References:
PMID 3027100, PMID 3755721, PMID 3015943, PMID 1721057, PMID 16682971, PMID 16141072